Organism: Escherichia coli SE15
Category: Metabolite Pathway / Metabolic
Propagated by homology from SMP0290490

Summary
The benzoate degradation pathway involves the conversion of benzoate into intermediates that can enter central metabolic pathways such as the TCA cycle. This process is mediated by the catBCIJFD operon, which encodes enzymes responsible for the ortho-cleavage pathway of catechol, a key intermediate in benzoate catabolism. The catBCIJFD operon is made up of 6 genes (catB, catC, catI, catJ, catF and catD). It is regulated by two genes outside of the operon - CatM and an adjacent gene, benM, which encode LysR-type transcriptional regulators that can act both as activators and repressors of the catBCIJFD operon. cis,cis-muconate (CCM), produced from catechol ring cleavage, interacts with the LysR-type transcriptional regulator, to activate expression catBCIJFD operon. catB encodes Muconate cycloisomerase 1, an enzyme that converts cis,cis-muconate (a product of catechol cleavage) into muconolactone, catC encodes Muconolactone Delta-isomerase, which converts muconolactone into beta-ketoadipate enol-lactone, catD encodes β-ketoadipate enol-lactone hydrolase II also referred to as 3-oxoadipate enol-lactonase 2, which catalyzes the formation of beta-ketoadipate from beta-ketoadipate enol-lactone, catI and catJ encode 3-oxoadipate CoA-transferase subunit A and 3-oxoadipate CoA-transferase subunit B, which catalyze conversion of beta-ketoadipate to beta-ketoadipyl-CoA and lastly, catF encodes Beta-ketoadipyl-CoA thiolase, which converts beta-ketoadipyl-CoA into Succinyl-CoA and Acetyl-CoA which can then enter the TCA cycle.

Pathway: Benzoate degradation (catBCIJFD Operon activation) (SMP0540627)